Exchange and demand reactions in an organism or community that the file does not name
Subsystem of SRR9222354.asm1 (Gibbons-Lab/2021_microbiome_course_data), a genome-scale metabolic model of an organism or community that the file does not name. It holds 281 reactions.

Boundary reactions, cytosol, leaves the system: 2-Octaprenyl-6-hydroxyphenol; Molybdate; Siroheme.
Boundary reactions, extracellular space, both ways: 1,4-alpha-D-glucan; 2',3'-Cyclic AMP; 2',3'-Cyclic CMP; 2',3'-Cyclic GMP; 2',3'-Cyclic UMP; 2,5-diketo-D-gluconate; 2-Aminoethylphosphonate; 2-Dehydro-3-deoxy-D-gluconate; 2 Hydroxymethyl phenol; N 2 methyl 3 5 dinitrophenyl 4 methyl 3 5 dinitroaniline; 2 methylpropanoic acid; 2-Oxobutanoate; 2-Phosphoglycolate; N N bis 3 5 dinitrotolyl amine; 3 CMP; 3 methylbutanoic acid; 3 UMP; 4-Aminobutanoate; 4-aminobenzoyl-glutamate; 4-Amino-5-hydroxymethyl-2-methylpyrimidine; 4-Hydroxy-benzyl alcohol; Trans 4 Hydroxy L proline; 5'-deoxyribose; 5-Methylcytosine; L-alanine-L-glutamate; L-Cysteate; 4-aminobenzoate-glutamate; L Arabinitol; Acetate; Acetoacetate; Acetaldehyde; N-Acetyl-D-glucosamine; N-Acetyl-D-mannosamine; N-Acetylneuraminate; R Acetoin; Adenine; Adenosine; Ala L asp L; Ala L glu L; D-Alanine; L-Alanine; D-Alanyl-D-alanine; L alaninylhistidine; L alaninylleucine; L alaninylthreonine; L alaninyltryptophan; D-Allose; N-Acetyl-D-glucosamine(anhydrous)N-Acetylmuramic acid; L-Arabinose; Arbutin; L-Arginine; L-Ascorbate; L-Asparagine; L-Aspartate; Biotin; Benzoate; Calcium; L-Carnosine; Cellobiose; Cys Gly; Choline; Choline sulfate; N,N'-diacetylchitobiose; Citrate; Chloride; CO2; Carbon monoxide; Coenzyme A; Co2+; Creatine cytosol; L-Carnitine; Copper; L-Cysteine; Cytidine; 2,3-dihydroxybenzoate; Deoxyadenosine; DAMP; DCMP; Deoxycytidine; Dextrin; Deoxyguanosine; Diacetyl; Deoxyinosine; Deoxyribose; DTMP; DUMP; Deoxyuridine; 1-deoxy-D-xylulose; Enterochelin; Ethanolamine; Flavin adenine dinucleotide oxidized; Fe2+; Iron (Fe3+); Fe(III)dicitrate; Ferrypyoverdine P putida KT2440 specific; Fe-enterobactin; FMN C17H19N4O9P; Folate; Formate; N-Formimidoyl-L-glutamate; D-Fructose; Fumarate; Sn-Glycero-3-phosphocholine; Sn-Glycero-3-phosphoethanolamine; Glycerophosphoglycerol; Sn-Glycero-3-phospho-1-inositol; Glycerophosphoserine; Beta D-Galactose; D-Galactose; D-Galactarate; D Galactarate; Galactomannan(n=4 repeat units mannose, alpha-1,4 man); Galactomannan(n=6 repeat units mannose, alpha-1,4 man); Galactitol; D-Galacturonate; D-Glucosamine; Glycolaldehyde; D-Glucose; Alpha D-glucose; Glucomannan (n=4 repeat units, glc beta-1,4 man); Glucomannan (n=6 repeat units, glc beta-1,4 man); D-Gluconate; D-Glucuronate; L-Glutamine; L-Glutamate; Beta-1,3/1,4-glucan (Barley, n=4, Glc beta1->3,4 Glc); Beta-1,3/1,4-glucan (Barley, n=6, Glc beta1->3,4 Glc); Gly asn L; Gly asp L; Glycine; Gly glu L; Gly pro L C7H12N2O3; Glycine betaine; Glycerol 2-phosphate; Glycerol 3-phosphate; Glycerol; Glycolate; L glycinylglutamine; L glycinylglutamate; Glycylglycine; L Glycinylmethionine; Glycylphenylalanine; L glycinylserine; Guanosine; Oxidized glutathione; Reduced glutathione; Guanine; Hydrogen; Hydrogen peroxide; H2O.
Boundary reactions, extracellular space, both ways: Hydrogen sulfide; H+; Hydroxylamine; Bicarbonate; Hexanesulfonate; L-Histidine; L histidinylglycine; L histidinylhistidine; Hydroquinone; Hypoxanthine; Isobutanol; Indole 3 acetaldehyde; L-Isoleucine; Indole 3 acetate; Myo-Inositol; Inosine; Iron bound extracellular staphyloferrin A; Iron bound extracellular staphyloferrin B; Potassium; L-Lactate; Lactose; L-Leucine; Leucylleucine; Laminaribiose; L-Lysine; Alpha Methyl D glucoside; L-Malate; Maltose; Maltoheptaose; Maltohexaose; Maltotriose; Maltotetraose; D-Mannose; Mannobiose (beta-1,4); 2(alpha-D-Mannosyl)-D-glycerate; Mannotriose (beta-1,4); Beta Methylglucoside; Melibiose; Methanol; Met L ala L C8H16N2O3S; D-Methionine; L-Methionine; L methionine R oxide; L Methionine S oxide; L-methionine-R-sulfoxide; L-Methionine Sulfoxide; Magnesium; Manganese; D-Mannitol 1-phosphate; D-Mannitol; Molybdate; Methanesulfonate; (2R,4S)-2-methyl-2,3,3,4-tetrahydroxytetrahydrofuran; Nitrogen; Ammonium; NMN; Nitrite; Nitrate; Nitric oxide; O2; Octadecenoate (n-C18:1); Ornithine; Oxalate; Phenylacetaldehyde; Phenylethyl alcohol; Phenethylamine; L-Phenylalanine; Protoheme; Phosphate; (R)-Pantothenate; Propanoyl phosphate; Diphosphate; L-Proline; L-Prolinylglycine; Proline-histidine-glutamine tripeptide; Pseudouridine; Putrescine; Pyridoxine; Pyoverdine P putida specific; Alpha-D-Ribose 5-phosphate; Raffinose; D-Ribose; Riboflavin C17H20N4O6; L-Rhamnose; Sulfur; Salmochelin-S4; Salmochelin-S4-Fe-III; Salicin; D-Sorbitol; Selenate; D-Serine; L-Serine; Serine-glutamine-glycine tripeptide; Selenite; Sulfite; Sulfate; Spermidine; Staphyloferrin A; Staphyloferrin B; Succinate; Sucrose; D-Tagatose; Taurine; Tetrathionate; Tagatose; Thiamin; L-Threonine; L-Threonine O-3-phosphate; Thymine; Thymidine; 2 4 6 Trinitrotoluene; Trehalose; L-Tryptophan; Thiosulfate; L-Tyrosine; Undecaprenyl diphosphate; Undecaprenyl phosphate; UDPglucose; Uracil; Urate; Uridine; L-Valine; Xanthine; Xylotriose; D-Xylose; Xylan (4 backbone units, 1 glcur side chain); Xylobiose; Zinc.